One subsystem of Path2Models BMID000000140396, a genome-scale metabolic model of Desulfovibrio desulfuricans ND132: 35 reactions and 90 genes.
The model assigns no subsystems; reactions are grouped by the KEGG pathway of their KEGG reaction, so a group may be only a fragment of its pathway. Arrows are two-way because the pipeline did not curate directions.

- D-fructofuranose 1,6-bisphosphate(4-) <=> D-glyceraldehyde 3-phosphate + glycerone phosphate in the intracellular. D-fructose-1,6-bisphosphate D-glyceraldehyde-3-phosphate-lyase (glycerone-phosphate-forming) (EC 4.1.2.13), encoded by DND132_0792 or DND132_2151 or DND132_3203.
- H(+) + NADH(2-) + 3-phosphonato-D-glyceroyl phosphate(4-) <=> D-glyceraldehyde 3-phosphate + NAD(+) + phosphate in the intracellular. D-glyceraldehyde-3-phosphate:NAD+ oxidoreductase (phosphorylating) (EC 1.2.1.12, 1.2.1.13, 1.2.1.59), encoded by DND132_0351 or MetaCyc_GH21_361_MONOMER.
- glycerone phosphate <=> D-glyceraldehyde 3-phosphate in the intracellular. D-glyceraldehyde-3-phosphate aldose-ketose-isomerase (EC 5.3.1.1), encoded by DND132_0449 or MetaCyc_GH21_463_MONOMER.
- 2 H(+) + 3-phospho-D-glycerate + 2 reduced ferredoxin <=> 2 oxidized ferredoxin + H2O + D-glyceraldehyde 3-phosphate in the intracellular. D-glyceraldehyde-3-phosphate:ferredoxin oxidoreductase (EC 1.2.7.5, 1.2.7.6), encoded by DND132_0701 or DND132_1018 or DND132_1032 or DND132_2371 or DND132_2395.
- H(+) + 3-phosphonato-D-glyceroyl phosphate(4-) + NADPH <=> NADP(+) + D-glyceraldehyde 3-phosphate + phosphate in the intracellular. D-glyceraldehyde-3-phosphate:NADP+ oxidoreductase (phosphorylating) (EC 1.2.1.13, 1.2.1.59), encoded by DND132_0351.
- H2O + NADP(+) + D-glyceraldehyde 3-phosphate <=> 2 H(+) + 3-phospho-D-glycerate + NADPH in the intracellular. D-glyceraldehyde 3-phosphate:NADP+ oxidoreductase (EC 1.2.1.9), encoded by DND132_0701 or DND132_1018 or DND132_1032 or DND132_2371 or DND132_2395.
- 3-phospho-D-glycerate <=> 2-phospho-D-glycerate in the intracellular. 2-Phospho-D-glycerate 2,3-phosphomutase (EC 5.4.2.1, 5.4.2.4), encoded by DND132_0150 or DND132_0293 or DND132_0583 or DND132_0735 or DND132_2288 or DND132_3329 or MetaCyc_GH21_153_MONOMER or MetaCyc_GH21_303_MONOMER or MetaCyc_GH21_759_MONOMER or MetaCyc_GH21_2330_MONOMER.
- H2O + phosphoenolpyruvate <=> 2-phospho-D-glycerate in the intracellular. 2-phospho-D-glycerate hydro-lyase (phosphoenolpyruvate-forming) (EC 4.2.1.11), encoded by DND132_2453 or MetaCyc_GH21_2498_MONOMER.
- 3-phosphonato-D-glyceroyl phosphate(4-) + ADP <=> 3-phospho-D-glycerate + ATP in the intracellular. ATP:3-phospho-D-glycerate 1-phosphotransferase (EC 2.7.2.3), encoded by DND132_0448 or MetaCyc_GH21_462_MONOMER.
- H(+) + CO(2) + reduced ferredoxin + acetyl-CoA(4-) <=> CoA + oxidized ferredoxin + pyruvate in the intracellular. pyruvate:ferredoxin 2-oxidoreductase (CoA-acetylating) (EC 1.2.7.-, 1.2.7.1), encoded by DND132_0027 or DND132_1582 or DND132_2019 or DND132_3103 or DND132_3105 or DND132_3106 or DND132_0992 or MetaCyc_GH21_590_MONOMER or MetaCyc_GH21_651_MONOMER or MetaCyc_GH21_1024_MONOMER or MetaCyc_GH21_1285_MONOMER or MetaCyc_GH21_2922_MONOMER.
- H(+) + H(+) + pyruvate + Thiamine diphosphate <=> CO(2) + 2-Hydroxyethyl-ThPP in the intracellular. pyruvate:thiamin diphosphate acetaldehydetransferase (decarboxylating) (EC 1.2.4.1, 2.2.1.6, 4.1.1.1), encoded by DND132_3105 or DND132_3106 or DND132_0315 or DND132_0316 or DND132_0400 or DND132_0401 or DND132_2123 or DND132_3247 or DND132_0027 or DND132_3103.
- H(+) + [Dihydrolipoyllysine-residue acetyltransferase] S-acetyldihydrolipoyllysine + Thiamine diphosphate <=> 2-Hydroxyethyl-ThPP + Enzyme N6-(lipoyl)lysine in the intracellular. R03270 (EC 1.2.4.1), encoded by DND132_3105 or DND132_3106 or DND132_0027 or DND132_3103.
- H(+) + NADH(2-) + Enzyme N6-(lipoyl)lysine <=> dihydrolipoylprotein + NAD(+) in the intracellular. enzyme N6-(dihydrolipoyl)lysine:NAD+ oxidoreductase (EC 1.8.1.4), encoded by DND132_0027 or DND132_0123 or DND132_0124 or DND132_0125 or DND132_0126 or DND132_0573 or DND132_0574 or DND132_1252 or DND132_2277 or DND132_2278 or DND132_2279 or DND132_2280 or DND132_3103 or DND132_3105 or DND132_3106.
- dihydrolipoylprotein + acetyl-CoA(4-) <=> CoA + [Dihydrolipoyllysine-residue acetyltransferase] S-acetyldihydrolipoyllysine in the intracellular. acetyl-CoA:enzyme N6-(dihydrolipoyl)lysine S-acetyltransferase (EC 2.3.1.12), encoded by DND132_3103 or DND132_0027 or DND132_3105 or DND132_3106.
- H(+) + NADH(2-) + acetaldehyde <=> ethanol + NAD(+) in the intracellular. ethanol:NAD+ oxidoreductase (EC 1.1.1.1, 1.1.1.6, 1.1.1.71, 1.1.1.78), encoded by MetaCyc_GH21_888_MONOMER or MetaCyc_GH21_1318_MONOMER.
- H2O + acetaldehyde + NAD(+) <=> 2 H(+) + NADH(2-) + acetate in the intracellular. Acetaldehyde:NAD+ oxidoreductase (EC 1.17.1.4, 1.2.1.18, 1.2.1.19, 1.2.1.21, 1.2.1.22, 1.2.1.24, 1.2.1.28, 1.2.1.3, 1.2.1.31, 1.2.1.32, 1.2.1.36, 1.2.1.39, 1.2.1.41, 1.2.1.46, 1.2.1.47, 1.2.1.48, 1.2.1.5, 1.2.1.69, 1.2.1.8, 1.5.1.12), encoded by MetaCyc_GH21_1072_MONOMER or MetaCyc_GH21_1216_MONOMER or MetaCyc_GH21_2841_MONOMER or MetaCyc_GH21_3506_MONOMER.
- diphosphate(3-) + AMP + acetyl-CoA(4-) <=> CoA + acetate + ATP in the intracellular. Acetate:CoA ligase (AMP-forming) (EC 6.2.1.1), encoded by DND132_1901 or DND132_2591 or DND132_2716 or MetaCyc_GH21_1942_MONOMER or MetaCyc_GH21_2637_MONOMER.
- CoA + acetate + ATP <=> acetyl-CoA(4-) + ADP + phosphate in the intracellular. Acetate:CoA ligase (ADP-forming) (EC 6.2.1.13), encoded by DND132_1901 or DND132_2591 or DND132_2716 or MetaCyc_GH21_1287_MONOMER.
- H(+) + NADH(2-) + pyruvate <=> (S)-lactate + NAD(+) in the intracellular. (S)-Lactate:NAD+ oxidoreductase (EC 1.1.1.27), no gene assigned.
- pyruvate + ATP <=> H(+) + ADP + phosphoenolpyruvate in the intracellular. ATP:pyruvate 2-O-phosphotransferase (EC 2.7.1.40), encoded by DND132_1635 or DND132_0503 or DND132_0416 or DND132_1304 or DND132_1373 or DND132_3030 or MetaCyc_GH21_1676_MONOMER.
- H(+) + D-fructofuranose 1,6-bisphosphate(4-) + ADP <=> ATP + beta-D-fructofuranose 6-phosphate(2-) in the intracellular. ATP:D-fructose-6-phosphate 1-phosphotransferase (EC 2.7.1.11), encoded by DND132_2266 or DND132_2630 or DND132_0262 or DND132_2008 or MetaCyc_GH21_2308_MONOMER or MetaCyc_GH21_2676_MONOMER.
- H2O + D-fructofuranose 1,6-bisphosphate(4-) <=> beta-D-fructofuranose 6-phosphate(2-) + phosphate in the intracellular. D-Fructose-1,6-bisphosphate 1-phosphohydrolase (EC 3.1.3.11), encoded by DND132_0262 or DND132_2008 or DND132_2266 or DND132_2630 or MetaCyc_GH21_272_MONOMER or MetaCyc_GH21_1896_MONOMER or MetaCyc_GH21_2049_MONOMER.
- beta-D-fructofuranose 6-phosphate(2-) <=> alpha-D-glucose 6-phosphate(2-) in the intracellular. alpha-D-Glucose 6-phosphate ketol-isomerase (EC 5.3.1.9), encoded by DND132_2666.
- alpha-D-glucose 6-phosphate(2-) <=> alpha-D-glucose 1-phosphate(2-) in the intracellular. alpha-D-Glucose 1-phosphate 1,6-phosphomutase (EC 5.4.2.10, 5.4.2.2, 5.4.2.5, 5.4.2.6, 5.4.2.8), encoded by DND132_1316 or MetaCyc_GH21_1351_MONOMER.
- alpha-D-glucose 6-phosphate(2-) <=> beta-D-glucose 6-phosphate(2-) in the intracellular. alpha-D-Glucose 6-phosphate ketol-isomerase (EC 5.1.3.15, 5.3.1.9), encoded by DND132_2666.
- beta-D-fructofuranose 6-phosphate(2-) <=> beta-D-glucose 6-phosphate(2-) in the intracellular. D-glucose-6-phosphate aldose-ketose-isomerase (EC 5.3.1.9), encoded by DND132_2666 or MetaCyc_GH21_2712_MONOMER.
- H(+) + beta-D-glucose 6-phosphate(2-) + ADP <=> beta-D-glucose + ATP in the intracellular. ATP:beta-D-glucose 6-phosphotransferase (EC 2.7.1.1, 2.7.1.2), encoded by DND132_0596 or MetaCyc_GH21_613_MONOMER.
- beta-D-glucose <=> alpha-D-glucose in the intracellular. D-glucose 1-epimerase (EC 5.1.3.3), encoded by DND132_2939.
- H(+) + alpha-D-glucose 6-phosphate(2-) + ADP <=> ATP + alpha-D-glucose in the intracellular. ATP:alpha-D-glucose 6-phosphotransferase (EC 2.7.1.1, 2.7.1.2), encoded by DND132_0596.
- H2O + alpha-D-glucose 6-phosphate(2-) <=> phosphate + alpha-D-glucose in the intracellular. alpha-D-Glucose 6-phosphate phosphohydrolase (EC 3.1.3.9), encoded by DND132_0596.
- an oligophosphate + alpha-D-glucose <=> an oligophosphate + alpha-D-glucose 6-phosphate(2-) in the intracellular. Polyphosphate:D-glucose 6-phosphotransferase (EC 2.7.1.63), encoded by DND132_0596.
- beta-D-glucose + an oligophosphate <=> an oligophosphate + beta-D-glucose 6-phosphate(2-) in the intracellular. Polyphosphate:D-glucose 6-phosphotransferase (EC 2.7.1.63), encoded by DND132_0596.
- H(+) + AMP + beta-D-glucose 6-phosphate(2-) <=> beta-D-glucose + ADP in the intracellular. ADP:D-glucose 6-phosphotransferase (EC 2.7.1.147), encoded by DND132_0596.
- H(+) + AMP + alpha-D-glucose 6-phosphate(2-) <=> ADP + alpha-D-glucose in the intracellular. ADP:D-glucose 6-phosphotransferase (EC 2.7.1.147), encoded by DND132_0596.
- H(+) + AMP + D-fructofuranose 1,6-bisphosphate(4-) <=> ADP + beta-D-fructofuranose 6-phosphate(2-) in the intracellular. ADP:D-fructose-6-phosphate 1-phosphotransferase (EC 2.7.1.146), encoded by DND132_0262 or DND132_2008 or DND132_2266 or DND132_2630.

Subsystem: Glycolysis / Gluconeogenesis